One subsystem of Path2Models BMID000000142385, a genome-scale metabolic model of Ketogulonicigenium vulgare (strain WSH-001): 17 reactions and 17 genes.
The model assigns no subsystems; reactions are grouped by the KEGG pathway of their KEGG reaction, so a group may be only a fragment of its pathway. Arrows are two-way because the pipeline did not curate directions.

1. isocitrate hydro-lyase (cis-aconitate-forming), EC 4.2.1.3
   H2O + cis-aconitate(3-) <-> isocitrate(3-)  (intracellular)
   Genes: KVU_0869

2. citrate hydro-lyase (cis-aconitate-forming), EC 4.2.1.3, 4.2.1.4
   H2O + cis-aconitate(3-) <-> citrate  (intracellular)
   Genes: KVU_0869

3. acetyl-CoA:oxaloacetate C-acetyltransferase (thioester-hydrolysing), EC 2.3.3.1, 2.3.3.3, 4.1.3.7
   H2O + acetyl-CoA(4-) + oxaloacetate <-> H(+) + CoA + citrate  (intracellular)
   Genes: KVU_1659

4. L-Glutamate:ammonia ligase (ADP-forming), EC 6.3.1.2
   H(+) + L-glutamine zwitterion + ADP + phosphate <-> NH4(+) + ATP + L-glutamate  (intracellular)
   Genes: KVU_0291 or KVU_0293 or KVU_1796

5. Glycine:2-oxoglutarate aminotransferase, EC 2.6.1.4, 2.6.1.44
   2-oxoglutarate + glycine <-> glyoxylate + L-glutamate  (intracellular)
   Genes: KVU_1756

6. L-Serine:glyoxylate aminotransferase, EC 2.6.1.45
   L-serine + glyoxylate <-> glycine + 3-hydroxypyruvate  (intracellular)
   Genes: KVU_1756

7. glycine synthase, EC 1.4.4.2, 1.8.1.4, 2.1.2.10
   glycine + (6S)-5,6,7,8-tetrahydrofolate + NAD(+) <-> NADH(2-) + CO(2) + NH4(+) + (6R)-5,10-methylenetetrahydrofolate  (intracellular)
   Genes: KVU_1098 or KVU_1097

8. 5,10-Methylenetetrahydrofolate:glycine hydroxymethyltransferase, EC 2.1.2.1
   (6R)-5,10-methylenetetrahydrofolate + H2O + glycine <-> L-serine + (6S)-5,6,7,8-tetrahydrofolate  (intracellular)
   Genes: KVU_1097

9. 10-Formyltetrahydrofolate amidohydrolase, EC 3.5.1.10
   H2O + 10-formyltetrahydrofolate(2-) <-> H(+) + formate + (6S)-5,6,7,8-tetrahydrofolate  (intracellular)
   Genes: KVU_0168

10. (S)-malate:NAD+ oxidoreductase, EC 1.1.1.299, 1.1.1.37, 1.1.1.38
   H(+) + NADH(2-) + oxaloacetate <-> NAD(+) + (S)-malate  (intracellular)
   Genes: KVU_2458

11. acetyl-CoA:glyoxylate C-acetyltransferase (thioester-hydrolysing, carboxymethyl-forming), EC 2.3.3.9, 4.1.3.2
   H2O + acetyl-CoA(4-) + glyoxylate <-> H(+) + CoA + (S)-malate  (intracellular)
   Genes: KVU_1204

12. D-Glycerate:NAD+ 2-oxidoreductase, EC 1.1.1.26, 1.1.1.29, 1.1.1.79, 1.1.1.81
   H(+) + NADH(2-) + 3-hydroxypyruvate <-> D-glycerate + NAD(+)  (intracellular)
   Genes: KVU_1085

13. D-Glycerate:NADP+ 2-oxidoreductase, EC 1.1.1.79, 1.1.1.81, 1.1.1.92
   H(+) + 3-hydroxypyruvate + NADPH <-> D-glycerate + NADP(+)  (intracellular)
   Genes: KVU_1085

14. hydroxypyruvate aldose-ketose-isomerase, EC 5.3.1.22
   3-hydroxypyruvate <-> 2-hydroxy-3-oxopropanoate  (intracellular)
   Genes: KVU_1235

15. 4-hydroxy-2-oxoglutarate glyoxylate-lyase (pyruvate-forming), EC 4.1.1.3, 4.1.2.14, 4.1.3.16
   pyruvate + glyoxylate <-> 4-hydroxy-2-oxoglutarate(2-)  (intracellular)
   Genes: KVU_PB0157

16. 2-Phosphoglycolate phosphohydrolase, EC 3.1.3.18
   H2O + 2-phosphonatoglycolate(3-) <-> glycolate + phosphate  (intracellular)
   Genes: KVU_1827 or KVU_2071

17. hydrogen-peroxide:hydrogen-peroxide oxidoreductase, EC 1.11.1.21, 1.11.1.6
   2 H2O + dioxygen <-> 2 hydrogen peroxide  (intracellular)
   Genes: KVU_PA0112

Subsystem: Glyoxylate and dicarboxylate metabolism